One subsystem of output_orthofinder_from_UTI89 (PaulineGHG/aucomana), a genome-scale metabolic model of an organism or community that the file does not name: 3 reactions and 3 genes.

reaction | equation | compartment | EC | gene rule | PMID
flavoprotein affecting synthesis of DNA and pantothenate metabolism | H+ + (R)-4'-phosphopantothenoyl-L-cysteine → 4'-phosphopantetheine + CO2 | cytosol | - | LF82_0470 | -
phosphopantetheine adenylyltransferase | H+ + 4'-phosphopantetheine + ATP → 3'-dephospho-CoA + diphosphate | cytosol | - | LF82_0331 | -
dephospho-CoA kinase | 3'-dephospho-CoA + ATP → H+ + coenzyme A + ADP | cytosol | - | LF82_0332 | -

Subsystem: coenzyme A biosynthesis I (prokaryotic)